Path2Models BMID000000141362: Valine, leucine and isoleucine degradation
Organism: Lactobacillus buchneri (strain NRRL B-30929)
15 reactions and 12 genes.
The model assigns no subsystems; reactions are grouped by the KEGG pathway of their KEGG reaction, so a group may be only a fragment of its pathway. Arrows are two-way because the pipeline did not curate directions.

- AH2 + methacrylyl-CoA <-> isobutyryl-CoA + an oxidized electron acceptor in the intracellular. 2-methylpropanoyl-CoA:(acceptor) 2,3-oxidoreductase (EC 1.3.8.1, 1.3.8.7, 1.3.99.-, 1.3.99.12), encoded by Lbuc_0346.
- AH2 + 2-methylbut-2-enoyl-CoA <-> 2-methylbutanoyl-CoA + an oxidized electron acceptor in the intracellular. (S)-2-methylbutanoyl-CoA:acceptor 2,3-oxidoreductase (EC 1.3.8.1, 1.3.8.7, 1.3.99.12, 1.3.99.2, 1.3.99.3), encoded by Lbuc_0346.
- dihydrolipoylprotein + 2-methylbutanoyl-CoA <-> CoA + [Dihydrolipoyllysine-residue (2-methylpropanoyl)transferase] S-(2-methylbutanoyl)dihydrolipoyllysine in the intracellular. (S)-2-methylbutanoyl-CoA:enzyme N6-(dihydrolipoyl)lysine S-(2-methylbutanoyl)transferase (EC 2.3.1.168), encoded by Lbuc_0739.
- H(+) + [Dihydrolipoyllysine-residue (2-methylpropanoyl)transferase] S-(2-methylbutanoyl)dihydrolipoyllysine + Thiamine diphosphate <-> 2-Methyl-1-hydroxybutyl-TPP + Enzyme N6-(lipoyl)lysine in the intracellular. R07604 (EC 1.2.4.4), encoded by Lbuc_0739.
- 2 H(+) + (S)-3-methyl-2-oxovalerate + Thiamine diphosphate <-> CO(2) + 2-Methyl-1-hydroxybutyl-TPP in the intracellular. R07603 (EC 1.2.4.4), encoded by Lbuc_0739.
- H(+) + NADH(2-) + Enzyme N6-(lipoyl)lysine <-> dihydrolipoylprotein + NAD(+) in the intracellular. enzyme N6-(dihydrolipoyl)lysine:NAD+ oxidoreductase (EC 1.8.1.4), encoded by Lbuc_0739 or Lbuc_0736 or Lbuc_0737 or Lbuc_0738.
- H(+) + NADH(2-) + NH4(+) + 4-methyl-2-oxopentanoate <-> L-leucine zwitterion + H2O + NAD(+) in the intracellular. L-leucine:NAD+ oxidoreductase (deaminating) (EC 1.4.1.9), encoded by Lbuc_0707 or Lbuc_0708.
- 4-methyl-2-oxopentanoate + L-glutamate <-> L-leucine zwitterion + 2-oxoglutarate in the intracellular. L-Leucine:2-oxoglutarate aminotransferase (EC 2.6.1.42, 2.6.1.6, 2.6.1.67), encoded by Lbuc_0707 or Lbuc_0708 or MetaCyc_GJNY_734_MONOMER or MetaCyc_GJNY_735_MONOMER.
- 3-methyl-2-oxobutanoate + L-glutamate <-> L-valine zwitterion + 2-oxoglutarate in the intracellular. L-Valine:2-oxoglutarate aminotransferase (EC 2.6.1.42, 2.6.1.6), encoded by Lbuc_0707 or Lbuc_0708 or MetaCyc_GJNY_734_MONOMER or MetaCyc_GJNY_735_MONOMER.
- 2-oxoglutarate + L-isoleucine zwitterion <-> (S)-3-methyl-2-oxovalerate + L-glutamate in the intracellular. L-Isoleucine:2-oxoglutarate aminotransferase (EC 2.6.1.42, 2.6.1.67), encoded by Lbuc_0707 or Lbuc_0708 or MetaCyc_GJNY_734_MONOMER or MetaCyc_GJNY_735_MONOMER.
- H2O + L-isoleucine zwitterion + dioxygen <-> NH4(+) + hydrogen peroxide + (S)-3-methyl-2-oxovalerate in the intracellular. L-Isoleucine:oxygen oxidoreductase (deaminating) (EC 1.4.3.2), encoded by Lbuc_0707 or Lbuc_0708.
- H(+) + NADH(2-) + NH4(+) + 3-methyl-2-oxobutanoate <-> L-valine zwitterion + H2O + NAD(+) in the intracellular. L-Valine:NAD+ oxidoreductase(deaminating) (EC 1.4.1.23, 1.4.1.9), encoded by Lbuc_0707 or Lbuc_0708.
- CoA + acetoacetyl-CoA(4-) <-> 2 acetyl-CoA(4-) in the intracellular. Acetyl-CoA:acetyl-CoA C-acetyltransferase (EC 2.3.1.16, 2.3.1.9), encoded by Lbuc_2067 or Lbuc_2177.
- H(+) + CoA + (3S)-3-hydroxy-3-methylglutaryl-CoA(5-) <-> acetoacetyl-CoA(4-) + H2O + acetyl-CoA(4-) in the intracellular. acetyl-CoA:acetoacetyl-CoA C-acetyltransferase (thioester-hydrolysing, carboxymethyl-forming) (EC 2.3.3.10, 4.1.3.5), encoded by Lbuc_0961.
- acetoacetate + acetyl-CoA(4-) <-> (3S)-3-hydroxy-3-methylglutaryl-CoA(5-) in the intracellular. (S)-3-hydroxy-3-methylglutaryl-CoA acetoacetate-lyase (acetyl-CoA-forming) (EC 4.1.3.4), no gene assigned.

Genes: Lbuc_0739, Lbuc_0736, Lbuc_0737, Lbuc_0738, Lbuc_2067, Lbuc_2177, Lbuc_0961, Lbuc_0707, Lbuc_0708, MetaCyc_GJNY_734_MONOMER, MetaCyc_GJNY_735_MONOMER, Lbuc_0346